ecHuman-isozyme (HanhanXioyoge/ECOMAP): Reactions with no subsystem (part 94 of 103)
Organism: Homo sapiens
23914 reactions and 2328 genes.

21552. MAR00951_EXP_4, EC 1.14.14.1
   arachidonate + FADH2 + O2 → 11,12-EET + FAD + H2O  (cytosol)
   Genes: CYP2C18

21553. MAR00951_EXP_5, EC 1.14.14.1
   arachidonate + FADH2 + O2 → 11,12-EET + FAD + H2O  (cytosol)
   Genes: CYP2E1

21554. MAR00951_EXP_6, EC 1.14.14.1
   arachidonate + FADH2 + O2 → 11,12-EET + FAD + H2O  (cytosol)
   Genes: CYP2J2

21555. MAR00951_EXP_7, EC 1.14.14.1
   arachidonate + FADH2 + O2 → 11,12-EET + FAD + H2O  (cytosol)
   Genes: CYP19A1

21556. MAR00951_EXP_8, EC 1.14.14.1
   arachidonate + FADH2 + O2 → 11,12-EET + FAD + H2O  (cytosol)
   Genes: CYP1B1

21557. MAR00951_EXP_9, EC 1.14.14.1
   arachidonate + FADH2 + O2 → 11,12-EET + FAD + H2O  (cytosol)
   Genes: CYP2C9

21558. MAR00954_EXP_1, EC 1.14.14.1
   arachidonate + H+ + NADPH + O2 → 14,15-EET + H2O + NADP+  (cytosol)
   Genes: CYP3A43

21559. 14,15-EET hydrolase, EC 3.3.2.9, 3.3.2.10
   14,15-EET + H2O → 14,15-DHET  (cytosol)
   Genes: EPHX2

21560. 14,15-EET hydrolase, EC 3.3.2.9, 3.3.2.10
   14,15-EET + H2O → 14,15-DHET  (cytosol)
   Genes: EPHX1

21561. MAR01068_EXP_1, EC 1.1.1.35, 1.3.3.6, 2.3.1.154, 2.3.1.16, 3.1.2.2, 4.2.1.17, 5.1.99.4, 6.2.1.-
   14,15-EET + ATP + CoA + 2 H2O + NAD+ + O2 → 12,13-epoxy-(6Z,9Z)-octadecadienoic acid + acetyl-CoA + AMP + H2O2 + NADH + PPi  (cytosol)
   Genes: ACAA1

21562. MAR01069_EXP_1, EC 1.1.1.35, 1.3.3.6, 2.3.1.154, 2.3.1.16, 3.1.2.2, 4.2.1.17, 5.1.99.4, 6.2.1.-
   12,13-epoxy-(6Z,9Z)-octadecadienoic acid + ATP + CoA + 2 H2O + NAD+ + O2 → 10,11-epoxy-(4Z,7Z)-hexadecadienoic acid + acetyl-CoA + AMP + 2 H+ + H2O2 + NADH + PPi  (cytosol)
   Genes: ACAA1

21563. MAR01070_EXP_1, EC 1.1.1.35, 1.3.3.6, 2.3.1.154, 2.3.1.16, 3.1.2.2, 4.2.1.17, 5.1.99.4, 6.2.1.-
   10,11-epoxy-(4Z,7Z)-hexadecadienoic acid + ATP + CoA + H+ + 2 H2O + NAD+ + O2 → 8,9-epoxy-(5Z)-tetradecenoic acid + acetyl-CoA + AMP + H2O2 + NADH + PPi  (cytosol)
   Genes: ACAA1

21564. MAR01070_EXP_10, EC 1.1.1.35, 1.3.3.6, 2.3.1.154, 2.3.1.16, 3.1.2.2, 4.2.1.17, 5.1.99.4, 6.2.1.-
   10,11-epoxy-(4Z,7Z)-hexadecadienoic acid + ATP + CoA + H+ + 2 H2O + NAD+ + O2 → 8,9-epoxy-(5Z)-tetradecenoic acid + acetyl-CoA + AMP + H2O2 + NADH + PPi  (cytosol)
   Genes: HSD17B4

21565. MAR01070_EXP_11, EC 1.1.1.35, 1.3.3.6, 2.3.1.154, 2.3.1.16, 3.1.2.2, 4.2.1.17, 5.1.99.4, 6.2.1.-
   10,11-epoxy-(4Z,7Z)-hexadecadienoic acid + ATP + CoA + H+ + 2 H2O + NAD+ + O2 → 8,9-epoxy-(5Z)-tetradecenoic acid + acetyl-CoA + AMP + H2O2 + NADH + PPi  (cytosol)
   Genes: BAAT

21566. MAR01070_EXP_12, EC 1.1.1.35, 1.3.3.6, 2.3.1.154, 2.3.1.16, 3.1.2.2, 4.2.1.17, 5.1.99.4, 6.2.1.-
   10,11-epoxy-(4Z,7Z)-hexadecadienoic acid + ATP + CoA + H+ + 2 H2O + NAD+ + O2 → 8,9-epoxy-(5Z)-tetradecenoic acid + acetyl-CoA + AMP + H2O2 + NADH + PPi  (cytosol)
   Genes: HADHB

21567. MAR01070_EXP_13, EC 1.1.1.35, 1.3.3.6, 2.3.1.154, 2.3.1.16, 3.1.2.2, 4.2.1.17, 5.1.99.4, 6.2.1.-
   10,11-epoxy-(4Z,7Z)-hexadecadienoic acid + ATP + CoA + H+ + 2 H2O + NAD+ + O2 → 8,9-epoxy-(5Z)-tetradecenoic acid + acetyl-CoA + AMP + H2O2 + NADH + PPi  (cytosol)
   Genes: HADH

21568. MAR01070_EXP_14, EC 1.1.1.35, 1.3.3.6, 2.3.1.154, 2.3.1.16, 3.1.2.2, 4.2.1.17, 5.1.99.4, 6.2.1.-
   10,11-epoxy-(4Z,7Z)-hexadecadienoic acid + ATP + CoA + H+ + 2 H2O + NAD+ + O2 → 8,9-epoxy-(5Z)-tetradecenoic acid + acetyl-CoA + AMP + H2O2 + NADH + PPi  (cytosol)
   Genes: SLC27A2

21569. MAR01070_EXP_15, EC 1.1.1.35, 1.3.3.6, 2.3.1.154, 2.3.1.16, 3.1.2.2, 4.2.1.17, 5.1.99.4, 6.2.1.-
   10,11-epoxy-(4Z,7Z)-hexadecadienoic acid + ATP + CoA + H+ + 2 H2O + NAD+ + O2 → 8,9-epoxy-(5Z)-tetradecenoic acid + acetyl-CoA + AMP + H2O2 + NADH + PPi  (cytosol)
   Genes: SLC27A3

21570. MAR01070_EXP_16, EC 1.1.1.35, 1.3.3.6, 2.3.1.154, 2.3.1.16, 3.1.2.2, 4.2.1.17, 5.1.99.4, 6.2.1.-
   10,11-epoxy-(4Z,7Z)-hexadecadienoic acid + ATP + CoA + H+ + 2 H2O + NAD+ + O2 → 8,9-epoxy-(5Z)-tetradecenoic acid + acetyl-CoA + AMP + H2O2 + NADH + PPi  (cytosol)
   Genes: AASDH

21571. MAR01070_EXP_17, EC 1.1.1.35, 1.3.3.6, 2.3.1.154, 2.3.1.16, 3.1.2.2, 4.2.1.17, 5.1.99.4, 6.2.1.-
   10,11-epoxy-(4Z,7Z)-hexadecadienoic acid + ATP + CoA + H+ + 2 H2O + NAD+ + O2 → 8,9-epoxy-(5Z)-tetradecenoic acid + acetyl-CoA + AMP + H2O2 + NADH + PPi  (cytosol)
   Genes: ACOX1

21572. MAR01070_EXP_18, EC 1.1.1.35, 1.3.3.6, 2.3.1.154, 2.3.1.16, 3.1.2.2, 4.2.1.17, 5.1.99.4, 6.2.1.-
   10,11-epoxy-(4Z,7Z)-hexadecadienoic acid + ATP + CoA + H+ + 2 H2O + NAD+ + O2 → 8,9-epoxy-(5Z)-tetradecenoic acid + acetyl-CoA + AMP + H2O2 + NADH + PPi  (cytosol)
   Genes: ACSF2

21573. MAR01070_EXP_19, EC 1.1.1.35, 1.3.3.6, 2.3.1.154, 2.3.1.16, 3.1.2.2, 4.2.1.17, 5.1.99.4, 6.2.1.-
   10,11-epoxy-(4Z,7Z)-hexadecadienoic acid + ATP + CoA + H+ + 2 H2O + NAD+ + O2 → 8,9-epoxy-(5Z)-tetradecenoic acid + acetyl-CoA + AMP + H2O2 + NADH + PPi  (cytosol)
   Genes: SLC27A4

21574. MAR01070_EXP_2, EC 1.1.1.35, 1.3.3.6, 2.3.1.154, 2.3.1.16, 3.1.2.2, 4.2.1.17, 5.1.99.4, 6.2.1.-
   10,11-epoxy-(4Z,7Z)-hexadecadienoic acid + ATP + CoA + H+ + 2 H2O + NAD+ + O2 → 8,9-epoxy-(5Z)-tetradecenoic acid + acetyl-CoA + AMP + H2O2 + NADH + PPi  (cytosol)
   Genes: HSD17B10

21575. MAR01070_EXP_20, EC 1.1.1.35, 1.3.3.6, 2.3.1.154, 2.3.1.16, 3.1.2.2, 4.2.1.17, 5.1.99.4, 6.2.1.-
   10,11-epoxy-(4Z,7Z)-hexadecadienoic acid + ATP + CoA + H+ + 2 H2O + NAD+ + O2 → 8,9-epoxy-(5Z)-tetradecenoic acid + acetyl-CoA + AMP + H2O2 + NADH + PPi  (cytosol)
   Genes: ACAA2

21576. MAR01070_EXP_21, EC 1.1.1.35, 1.3.3.6, 2.3.1.154, 2.3.1.16, 3.1.2.2, 4.2.1.17, 5.1.99.4, 6.2.1.-
   10,11-epoxy-(4Z,7Z)-hexadecadienoic acid + ATP + CoA + H+ + 2 H2O + NAD+ + O2 → 8,9-epoxy-(5Z)-tetradecenoic acid + acetyl-CoA + AMP + H2O2 + NADH + PPi  (cytosol)
   Genes: ACSF3

21577. MAR01070_EXP_22, EC 1.1.1.35, 1.3.3.6, 2.3.1.154, 2.3.1.16, 3.1.2.2, 4.2.1.17, 5.1.99.4, 6.2.1.-
   10,11-epoxy-(4Z,7Z)-hexadecadienoic acid + ATP + CoA + H+ + 2 H2O + NAD+ + O2 → 8,9-epoxy-(5Z)-tetradecenoic acid + acetyl-CoA + AMP + H2O2 + NADH + PPi  (cytosol)
   Genes: ACOT4

21578. MAR01070_EXP_23, EC 1.1.1.35, 1.3.3.6, 2.3.1.154, 2.3.1.16, 3.1.2.2, 4.2.1.17, 5.1.99.4, 6.2.1.-
   10,11-epoxy-(4Z,7Z)-hexadecadienoic acid + ATP + CoA + H+ + 2 H2O + NAD+ + O2 → 8,9-epoxy-(5Z)-tetradecenoic acid + acetyl-CoA + AMP + H2O2 + NADH + PPi  (cytosol)
   Genes: ACOT1

21579. MAR01070_EXP_24, EC 1.1.1.35, 1.3.3.6, 2.3.1.154, 2.3.1.16, 3.1.2.2, 4.2.1.17, 5.1.99.4, 6.2.1.-
   10,11-epoxy-(4Z,7Z)-hexadecadienoic acid + ATP + CoA + H+ + 2 H2O + NAD+ + O2 → 8,9-epoxy-(5Z)-tetradecenoic acid + acetyl-CoA + AMP + H2O2 + NADH + PPi  (cytosol)
   Genes: AMACR

21580. MAR01070_EXP_3, EC 1.1.1.35, 1.3.3.6, 2.3.1.154, 2.3.1.16, 3.1.2.2, 4.2.1.17, 5.1.99.4, 6.2.1.-
   10,11-epoxy-(4Z,7Z)-hexadecadienoic acid + ATP + CoA + H+ + 2 H2O + NAD+ + O2 → 8,9-epoxy-(5Z)-tetradecenoic acid + acetyl-CoA + AMP + H2O2 + NADH + PPi  (cytosol)
   Genes: HADHA

21581. MAR01070_EXP_4, EC 1.1.1.35, 1.3.3.6, 2.3.1.154, 2.3.1.16, 3.1.2.2, 4.2.1.17, 5.1.99.4, 6.2.1.-
   10,11-epoxy-(4Z,7Z)-hexadecadienoic acid + ATP + CoA + H+ + 2 H2O + NAD+ + O2 → 8,9-epoxy-(5Z)-tetradecenoic acid + acetyl-CoA + AMP + H2O2 + NADH + PPi  (cytosol)
   Genes: ACOX3

21582. MAR01070_EXP_5, EC 1.1.1.35, 1.3.3.6, 2.3.1.154, 2.3.1.16, 3.1.2.2, 4.2.1.17, 5.1.99.4, 6.2.1.-
   10,11-epoxy-(4Z,7Z)-hexadecadienoic acid + ATP + CoA + H+ + 2 H2O + NAD+ + O2 → 8,9-epoxy-(5Z)-tetradecenoic acid + acetyl-CoA + AMP + H2O2 + NADH + PPi  (cytosol)
   Genes: ACOT7

21583. MAR01070_EXP_6, EC 1.1.1.35, 1.3.3.6, 2.3.1.154, 2.3.1.16, 3.1.2.2, 4.2.1.17, 5.1.99.4, 6.2.1.-
   10,11-epoxy-(4Z,7Z)-hexadecadienoic acid + ATP + CoA + H+ + 2 H2O + NAD+ + O2 → 8,9-epoxy-(5Z)-tetradecenoic acid + acetyl-CoA + AMP + H2O2 + NADH + PPi  (cytosol)
   Genes: ACOT8

21584. MAR01070_EXP_7, EC 1.1.1.35, 1.3.3.6, 2.3.1.154, 2.3.1.16, 3.1.2.2, 4.2.1.17, 5.1.99.4, 6.2.1.-
   10,11-epoxy-(4Z,7Z)-hexadecadienoic acid + ATP + CoA + H+ + 2 H2O + NAD+ + O2 → 8,9-epoxy-(5Z)-tetradecenoic acid + acetyl-CoA + AMP + H2O2 + NADH + PPi  (cytosol)
   Genes: ACOT2

21585. MAR01070_EXP_8, EC 1.1.1.35, 1.3.3.6, 2.3.1.154, 2.3.1.16, 3.1.2.2, 4.2.1.17, 5.1.99.4, 6.2.1.-
   10,11-epoxy-(4Z,7Z)-hexadecadienoic acid + ATP + CoA + H+ + 2 H2O + NAD+ + O2 → 8,9-epoxy-(5Z)-tetradecenoic acid + acetyl-CoA + AMP + H2O2 + NADH + PPi  (cytosol)
   Genes: ECHS1

21586. MAR01070_EXP_9, EC 1.1.1.35, 1.3.3.6, 2.3.1.154, 2.3.1.16, 3.1.2.2, 4.2.1.17, 5.1.99.4, 6.2.1.-
   10,11-epoxy-(4Z,7Z)-hexadecadienoic acid + ATP + CoA + H+ + 2 H2O + NAD+ + O2 → 8,9-epoxy-(5Z)-tetradecenoic acid + acetyl-CoA + AMP + H2O2 + NADH + PPi  (cytosol)
   Genes: SLC27A1

21587. MAR01069_EXP_10, EC 1.1.1.35, 1.3.3.6, 2.3.1.154, 2.3.1.16, 3.1.2.2, 4.2.1.17, 5.1.99.4, 6.2.1.-
   12,13-epoxy-(6Z,9Z)-octadecadienoic acid + ATP + CoA + 2 H2O + NAD+ + O2 → 10,11-epoxy-(4Z,7Z)-hexadecadienoic acid + acetyl-CoA + AMP + 2 H+ + H2O2 + NADH + PPi  (cytosol)
   Genes: HSD17B4

21588. MAR01069_EXP_11, EC 1.1.1.35, 1.3.3.6, 2.3.1.154, 2.3.1.16, 3.1.2.2, 4.2.1.17, 5.1.99.4, 6.2.1.-
   12,13-epoxy-(6Z,9Z)-octadecadienoic acid + ATP + CoA + 2 H2O + NAD+ + O2 → 10,11-epoxy-(4Z,7Z)-hexadecadienoic acid + acetyl-CoA + AMP + 2 H+ + H2O2 + NADH + PPi  (cytosol)
   Genes: BAAT

21589. MAR01069_EXP_12, EC 1.1.1.35, 1.3.3.6, 2.3.1.154, 2.3.1.16, 3.1.2.2, 4.2.1.17, 5.1.99.4, 6.2.1.-
   12,13-epoxy-(6Z,9Z)-octadecadienoic acid + ATP + CoA + 2 H2O + NAD+ + O2 → 10,11-epoxy-(4Z,7Z)-hexadecadienoic acid + acetyl-CoA + AMP + 2 H+ + H2O2 + NADH + PPi  (cytosol)
   Genes: HADHB

21590. MAR01069_EXP_13, EC 1.1.1.35, 1.3.3.6, 2.3.1.154, 2.3.1.16, 3.1.2.2, 4.2.1.17, 5.1.99.4, 6.2.1.-
   12,13-epoxy-(6Z,9Z)-octadecadienoic acid + ATP + CoA + 2 H2O + NAD+ + O2 → 10,11-epoxy-(4Z,7Z)-hexadecadienoic acid + acetyl-CoA + AMP + 2 H+ + H2O2 + NADH + PPi  (cytosol)
   Genes: HADH

21591. MAR01069_EXP_14, EC 1.1.1.35, 1.3.3.6, 2.3.1.154, 2.3.1.16, 3.1.2.2, 4.2.1.17, 5.1.99.4, 6.2.1.-
   12,13-epoxy-(6Z,9Z)-octadecadienoic acid + ATP + CoA + 2 H2O + NAD+ + O2 → 10,11-epoxy-(4Z,7Z)-hexadecadienoic acid + acetyl-CoA + AMP + 2 H+ + H2O2 + NADH + PPi  (cytosol)
   Genes: SLC27A2

21592. MAR01069_EXP_15, EC 1.1.1.35, 1.3.3.6, 2.3.1.154, 2.3.1.16, 3.1.2.2, 4.2.1.17, 5.1.99.4, 6.2.1.-
   12,13-epoxy-(6Z,9Z)-octadecadienoic acid + ATP + CoA + 2 H2O + NAD+ + O2 → 10,11-epoxy-(4Z,7Z)-hexadecadienoic acid + acetyl-CoA + AMP + 2 H+ + H2O2 + NADH + PPi  (cytosol)
   Genes: SLC27A3

21593. MAR01069_EXP_16, EC 1.1.1.35, 1.3.3.6, 2.3.1.154, 2.3.1.16, 3.1.2.2, 4.2.1.17, 5.1.99.4, 6.2.1.-
   12,13-epoxy-(6Z,9Z)-octadecadienoic acid + ATP + CoA + 2 H2O + NAD+ + O2 → 10,11-epoxy-(4Z,7Z)-hexadecadienoic acid + acetyl-CoA + AMP + 2 H+ + H2O2 + NADH + PPi  (cytosol)
   Genes: AASDH

21594. MAR01069_EXP_17, EC 1.1.1.35, 1.3.3.6, 2.3.1.154, 2.3.1.16, 3.1.2.2, 4.2.1.17, 5.1.99.4, 6.2.1.-
   12,13-epoxy-(6Z,9Z)-octadecadienoic acid + ATP + CoA + 2 H2O + NAD+ + O2 → 10,11-epoxy-(4Z,7Z)-hexadecadienoic acid + acetyl-CoA + AMP + 2 H+ + H2O2 + NADH + PPi  (cytosol)
   Genes: ACOX1

21595. MAR01069_EXP_18, EC 1.1.1.35, 1.3.3.6, 2.3.1.154, 2.3.1.16, 3.1.2.2, 4.2.1.17, 5.1.99.4, 6.2.1.-
   12,13-epoxy-(6Z,9Z)-octadecadienoic acid + ATP + CoA + 2 H2O + NAD+ + O2 → 10,11-epoxy-(4Z,7Z)-hexadecadienoic acid + acetyl-CoA + AMP + 2 H+ + H2O2 + NADH + PPi  (cytosol)
   Genes: ACSF2

21596. MAR01069_EXP_19, EC 1.1.1.35, 1.3.3.6, 2.3.1.154, 2.3.1.16, 3.1.2.2, 4.2.1.17, 5.1.99.4, 6.2.1.-
   12,13-epoxy-(6Z,9Z)-octadecadienoic acid + ATP + CoA + 2 H2O + NAD+ + O2 → 10,11-epoxy-(4Z,7Z)-hexadecadienoic acid + acetyl-CoA + AMP + 2 H+ + H2O2 + NADH + PPi  (cytosol)
   Genes: SLC27A4

21597. MAR01069_EXP_2, EC 1.1.1.35, 1.3.3.6, 2.3.1.154, 2.3.1.16, 3.1.2.2, 4.2.1.17, 5.1.99.4, 6.2.1.-
   12,13-epoxy-(6Z,9Z)-octadecadienoic acid + ATP + CoA + 2 H2O + NAD+ + O2 → 10,11-epoxy-(4Z,7Z)-hexadecadienoic acid + acetyl-CoA + AMP + 2 H+ + H2O2 + NADH + PPi  (cytosol)
   Genes: HSD17B10

21598. MAR01069_EXP_20, EC 1.1.1.35, 1.3.3.6, 2.3.1.154, 2.3.1.16, 3.1.2.2, 4.2.1.17, 5.1.99.4, 6.2.1.-
   12,13-epoxy-(6Z,9Z)-octadecadienoic acid + ATP + CoA + 2 H2O + NAD+ + O2 → 10,11-epoxy-(4Z,7Z)-hexadecadienoic acid + acetyl-CoA + AMP + 2 H+ + H2O2 + NADH + PPi  (cytosol)
   Genes: ACAA2

21599. MAR01069_EXP_21, EC 1.1.1.35, 1.3.3.6, 2.3.1.154, 2.3.1.16, 3.1.2.2, 4.2.1.17, 5.1.99.4, 6.2.1.-
   12,13-epoxy-(6Z,9Z)-octadecadienoic acid + ATP + CoA + 2 H2O + NAD+ + O2 → 10,11-epoxy-(4Z,7Z)-hexadecadienoic acid + acetyl-CoA + AMP + 2 H+ + H2O2 + NADH + PPi  (cytosol)
   Genes: ACSF3

21600. MAR01069_EXP_22, EC 1.1.1.35, 1.3.3.6, 2.3.1.154, 2.3.1.16, 3.1.2.2, 4.2.1.17, 5.1.99.4, 6.2.1.-
   12,13-epoxy-(6Z,9Z)-octadecadienoic acid + ATP + CoA + 2 H2O + NAD+ + O2 → 10,11-epoxy-(4Z,7Z)-hexadecadienoic acid + acetyl-CoA + AMP + 2 H+ + H2O2 + NADH + PPi  (cytosol)
   Genes: ACOT4

21601. MAR01069_EXP_23, EC 1.1.1.35, 1.3.3.6, 2.3.1.154, 2.3.1.16, 3.1.2.2, 4.2.1.17, 5.1.99.4, 6.2.1.-
   12,13-epoxy-(6Z,9Z)-octadecadienoic acid + ATP + CoA + 2 H2O + NAD+ + O2 → 10,11-epoxy-(4Z,7Z)-hexadecadienoic acid + acetyl-CoA + AMP + 2 H+ + H2O2 + NADH + PPi  (cytosol)
   Genes: ACOT1

21602. MAR01069_EXP_24, EC 1.1.1.35, 1.3.3.6, 2.3.1.154, 2.3.1.16, 3.1.2.2, 4.2.1.17, 5.1.99.4, 6.2.1.-
   12,13-epoxy-(6Z,9Z)-octadecadienoic acid + ATP + CoA + 2 H2O + NAD+ + O2 → 10,11-epoxy-(4Z,7Z)-hexadecadienoic acid + acetyl-CoA + AMP + 2 H+ + H2O2 + NADH + PPi  (cytosol)
   Genes: AMACR

21603. MAR01069_EXP_3, EC 1.1.1.35, 1.3.3.6, 2.3.1.154, 2.3.1.16, 3.1.2.2, 4.2.1.17, 5.1.99.4, 6.2.1.-
   12,13-epoxy-(6Z,9Z)-octadecadienoic acid + ATP + CoA + 2 H2O + NAD+ + O2 → 10,11-epoxy-(4Z,7Z)-hexadecadienoic acid + acetyl-CoA + AMP + 2 H+ + H2O2 + NADH + PPi  (cytosol)
   Genes: HADHA

21604. MAR01069_EXP_4, EC 1.1.1.35, 1.3.3.6, 2.3.1.154, 2.3.1.16, 3.1.2.2, 4.2.1.17, 5.1.99.4, 6.2.1.-
   12,13-epoxy-(6Z,9Z)-octadecadienoic acid + ATP + CoA + 2 H2O + NAD+ + O2 → 10,11-epoxy-(4Z,7Z)-hexadecadienoic acid + acetyl-CoA + AMP + 2 H+ + H2O2 + NADH + PPi  (cytosol)
   Genes: ACOX3

21605. MAR01069_EXP_5, EC 1.1.1.35, 1.3.3.6, 2.3.1.154, 2.3.1.16, 3.1.2.2, 4.2.1.17, 5.1.99.4, 6.2.1.-
   12,13-epoxy-(6Z,9Z)-octadecadienoic acid + ATP + CoA + 2 H2O + NAD+ + O2 → 10,11-epoxy-(4Z,7Z)-hexadecadienoic acid + acetyl-CoA + AMP + 2 H+ + H2O2 + NADH + PPi  (cytosol)
   Genes: ACOT7

21606. MAR01069_EXP_6, EC 1.1.1.35, 1.3.3.6, 2.3.1.154, 2.3.1.16, 3.1.2.2, 4.2.1.17, 5.1.99.4, 6.2.1.-
   12,13-epoxy-(6Z,9Z)-octadecadienoic acid + ATP + CoA + 2 H2O + NAD+ + O2 → 10,11-epoxy-(4Z,7Z)-hexadecadienoic acid + acetyl-CoA + AMP + 2 H+ + H2O2 + NADH + PPi  (cytosol)
   Genes: ACOT8

21607. MAR01069_EXP_7, EC 1.1.1.35, 1.3.3.6, 2.3.1.154, 2.3.1.16, 3.1.2.2, 4.2.1.17, 5.1.99.4, 6.2.1.-
   12,13-epoxy-(6Z,9Z)-octadecadienoic acid + ATP + CoA + 2 H2O + NAD+ + O2 → 10,11-epoxy-(4Z,7Z)-hexadecadienoic acid + acetyl-CoA + AMP + 2 H+ + H2O2 + NADH + PPi  (cytosol)
   Genes: ACOT2

21608. MAR01069_EXP_8, EC 1.1.1.35, 1.3.3.6, 2.3.1.154, 2.3.1.16, 3.1.2.2, 4.2.1.17, 5.1.99.4, 6.2.1.-
   12,13-epoxy-(6Z,9Z)-octadecadienoic acid + ATP + CoA + 2 H2O + NAD+ + O2 → 10,11-epoxy-(4Z,7Z)-hexadecadienoic acid + acetyl-CoA + AMP + 2 H+ + H2O2 + NADH + PPi  (cytosol)
   Genes: ECHS1

21609. MAR01069_EXP_9, EC 1.1.1.35, 1.3.3.6, 2.3.1.154, 2.3.1.16, 3.1.2.2, 4.2.1.17, 5.1.99.4, 6.2.1.-
   12,13-epoxy-(6Z,9Z)-octadecadienoic acid + ATP + CoA + 2 H2O + NAD+ + O2 → 10,11-epoxy-(4Z,7Z)-hexadecadienoic acid + acetyl-CoA + AMP + 2 H+ + H2O2 + NADH + PPi  (cytosol)
   Genes: SLC27A1

21610. MAR01068_EXP_10, EC 1.1.1.35, 1.3.3.6, 2.3.1.154, 2.3.1.16, 3.1.2.2, 4.2.1.17, 5.1.99.4, 6.2.1.-
   14,15-EET + ATP + CoA + 2 H2O + NAD+ + O2 → 12,13-epoxy-(6Z,9Z)-octadecadienoic acid + acetyl-CoA + AMP + H2O2 + NADH + PPi  (cytosol)
   Genes: HSD17B4

21611. MAR01068_EXP_11, EC 1.1.1.35, 1.3.3.6, 2.3.1.154, 2.3.1.16, 3.1.2.2, 4.2.1.17, 5.1.99.4, 6.2.1.-
   14,15-EET + ATP + CoA + 2 H2O + NAD+ + O2 → 12,13-epoxy-(6Z,9Z)-octadecadienoic acid + acetyl-CoA + AMP + H2O2 + NADH + PPi  (cytosol)
   Genes: BAAT

21612. MAR01068_EXP_12, EC 1.1.1.35, 1.3.3.6, 2.3.1.154, 2.3.1.16, 3.1.2.2, 4.2.1.17, 5.1.99.4, 6.2.1.-
   14,15-EET + ATP + CoA + 2 H2O + NAD+ + O2 → 12,13-epoxy-(6Z,9Z)-octadecadienoic acid + acetyl-CoA + AMP + H2O2 + NADH + PPi  (cytosol)
   Genes: HADHB

21613. MAR01068_EXP_13, EC 1.1.1.35, 1.3.3.6, 2.3.1.154, 2.3.1.16, 3.1.2.2, 4.2.1.17, 5.1.99.4, 6.2.1.-
   14,15-EET + ATP + CoA + 2 H2O + NAD+ + O2 → 12,13-epoxy-(6Z,9Z)-octadecadienoic acid + acetyl-CoA + AMP + H2O2 + NADH + PPi  (cytosol)
   Genes: HADH

21614. MAR01068_EXP_14, EC 1.1.1.35, 1.3.3.6, 2.3.1.154, 2.3.1.16, 3.1.2.2, 4.2.1.17, 5.1.99.4, 6.2.1.-
   14,15-EET + ATP + CoA + 2 H2O + NAD+ + O2 → 12,13-epoxy-(6Z,9Z)-octadecadienoic acid + acetyl-CoA + AMP + H2O2 + NADH + PPi  (cytosol)
   Genes: SLC27A2

21615. MAR01068_EXP_15, EC 1.1.1.35, 1.3.3.6, 2.3.1.154, 2.3.1.16, 3.1.2.2, 4.2.1.17, 5.1.99.4, 6.2.1.-
   14,15-EET + ATP + CoA + 2 H2O + NAD+ + O2 → 12,13-epoxy-(6Z,9Z)-octadecadienoic acid + acetyl-CoA + AMP + H2O2 + NADH + PPi  (cytosol)
   Genes: SLC27A3

21616. MAR01068_EXP_16, EC 1.1.1.35, 1.3.3.6, 2.3.1.154, 2.3.1.16, 3.1.2.2, 4.2.1.17, 5.1.99.4, 6.2.1.-
   14,15-EET + ATP + CoA + 2 H2O + NAD+ + O2 → 12,13-epoxy-(6Z,9Z)-octadecadienoic acid + acetyl-CoA + AMP + H2O2 + NADH + PPi  (cytosol)
   Genes: AASDH

21617. MAR01068_EXP_17, EC 1.1.1.35, 1.3.3.6, 2.3.1.154, 2.3.1.16, 3.1.2.2, 4.2.1.17, 5.1.99.4, 6.2.1.-
   14,15-EET + ATP + CoA + 2 H2O + NAD+ + O2 → 12,13-epoxy-(6Z,9Z)-octadecadienoic acid + acetyl-CoA + AMP + H2O2 + NADH + PPi  (cytosol)
   Genes: ACOX1

21618. MAR01068_EXP_18, EC 1.1.1.35, 1.3.3.6, 2.3.1.154, 2.3.1.16, 3.1.2.2, 4.2.1.17, 5.1.99.4, 6.2.1.-
   14,15-EET + ATP + CoA + 2 H2O + NAD+ + O2 → 12,13-epoxy-(6Z,9Z)-octadecadienoic acid + acetyl-CoA + AMP + H2O2 + NADH + PPi  (cytosol)
   Genes: ACSF2

21619. MAR01068_EXP_19, EC 1.1.1.35, 1.3.3.6, 2.3.1.154, 2.3.1.16, 3.1.2.2, 4.2.1.17, 5.1.99.4, 6.2.1.-
   14,15-EET + ATP + CoA + 2 H2O + NAD+ + O2 → 12,13-epoxy-(6Z,9Z)-octadecadienoic acid + acetyl-CoA + AMP + H2O2 + NADH + PPi  (cytosol)
   Genes: SLC27A4

21620. MAR01068_EXP_2, EC 1.1.1.35, 1.3.3.6, 2.3.1.154, 2.3.1.16, 3.1.2.2, 4.2.1.17, 5.1.99.4, 6.2.1.-
   14,15-EET + ATP + CoA + 2 H2O + NAD+ + O2 → 12,13-epoxy-(6Z,9Z)-octadecadienoic acid + acetyl-CoA + AMP + H2O2 + NADH + PPi  (cytosol)
   Genes: HSD17B10

21621. MAR01068_EXP_20, EC 1.1.1.35, 1.3.3.6, 2.3.1.154, 2.3.1.16, 3.1.2.2, 4.2.1.17, 5.1.99.4, 6.2.1.-
   14,15-EET + ATP + CoA + 2 H2O + NAD+ + O2 → 12,13-epoxy-(6Z,9Z)-octadecadienoic acid + acetyl-CoA + AMP + H2O2 + NADH + PPi  (cytosol)
   Genes: ACAA2

21622. MAR01068_EXP_21, EC 1.1.1.35, 1.3.3.6, 2.3.1.154, 2.3.1.16, 3.1.2.2, 4.2.1.17, 5.1.99.4, 6.2.1.-
   14,15-EET + ATP + CoA + 2 H2O + NAD+ + O2 → 12,13-epoxy-(6Z,9Z)-octadecadienoic acid + acetyl-CoA + AMP + H2O2 + NADH + PPi  (cytosol)
   Genes: ACSF3

21623. MAR01068_EXP_22, EC 1.1.1.35, 1.3.3.6, 2.3.1.154, 2.3.1.16, 3.1.2.2, 4.2.1.17, 5.1.99.4, 6.2.1.-
   14,15-EET + ATP + CoA + 2 H2O + NAD+ + O2 → 12,13-epoxy-(6Z,9Z)-octadecadienoic acid + acetyl-CoA + AMP + H2O2 + NADH + PPi  (cytosol)
   Genes: ACOT4

21624. MAR01068_EXP_23, EC 1.1.1.35, 1.3.3.6, 2.3.1.154, 2.3.1.16, 3.1.2.2, 4.2.1.17, 5.1.99.4, 6.2.1.-
   14,15-EET + ATP + CoA + 2 H2O + NAD+ + O2 → 12,13-epoxy-(6Z,9Z)-octadecadienoic acid + acetyl-CoA + AMP + H2O2 + NADH + PPi  (cytosol)
   Genes: ACOT1

21625. MAR01068_EXP_24, EC 1.1.1.35, 1.3.3.6, 2.3.1.154, 2.3.1.16, 3.1.2.2, 4.2.1.17, 5.1.99.4, 6.2.1.-
   14,15-EET + ATP + CoA + 2 H2O + NAD+ + O2 → 12,13-epoxy-(6Z,9Z)-octadecadienoic acid + acetyl-CoA + AMP + H2O2 + NADH + PPi  (cytosol)
   Genes: AMACR

21626. MAR01068_EXP_3, EC 1.1.1.35, 1.3.3.6, 2.3.1.154, 2.3.1.16, 3.1.2.2, 4.2.1.17, 5.1.99.4, 6.2.1.-
   14,15-EET + ATP + CoA + 2 H2O + NAD+ + O2 → 12,13-epoxy-(6Z,9Z)-octadecadienoic acid + acetyl-CoA + AMP + H2O2 + NADH + PPi  (cytosol)
   Genes: HADHA

21627. MAR01068_EXP_4, EC 1.1.1.35, 1.3.3.6, 2.3.1.154, 2.3.1.16, 3.1.2.2, 4.2.1.17, 5.1.99.4, 6.2.1.-
   14,15-EET + ATP + CoA + 2 H2O + NAD+ + O2 → 12,13-epoxy-(6Z,9Z)-octadecadienoic acid + acetyl-CoA + AMP + H2O2 + NADH + PPi  (cytosol)
   Genes: ACOX3

21628. MAR01068_EXP_5, EC 1.1.1.35, 1.3.3.6, 2.3.1.154, 2.3.1.16, 3.1.2.2, 4.2.1.17, 5.1.99.4, 6.2.1.-
   14,15-EET + ATP + CoA + 2 H2O + NAD+ + O2 → 12,13-epoxy-(6Z,9Z)-octadecadienoic acid + acetyl-CoA + AMP + H2O2 + NADH + PPi  (cytosol)
   Genes: ACOT7

21629. MAR01068_EXP_6, EC 1.1.1.35, 1.3.3.6, 2.3.1.154, 2.3.1.16, 3.1.2.2, 4.2.1.17, 5.1.99.4, 6.2.1.-
   14,15-EET + ATP + CoA + 2 H2O + NAD+ + O2 → 12,13-epoxy-(6Z,9Z)-octadecadienoic acid + acetyl-CoA + AMP + H2O2 + NADH + PPi  (cytosol)
   Genes: ACOT8

21630. MAR01068_EXP_7, EC 1.1.1.35, 1.3.3.6, 2.3.1.154, 2.3.1.16, 3.1.2.2, 4.2.1.17, 5.1.99.4, 6.2.1.-
   14,15-EET + ATP + CoA + 2 H2O + NAD+ + O2 → 12,13-epoxy-(6Z,9Z)-octadecadienoic acid + acetyl-CoA + AMP + H2O2 + NADH + PPi  (cytosol)
   Genes: ACOT2

21631. MAR01068_EXP_8, EC 1.1.1.35, 1.3.3.6, 2.3.1.154, 2.3.1.16, 3.1.2.2, 4.2.1.17, 5.1.99.4, 6.2.1.-
   14,15-EET + ATP + CoA + 2 H2O + NAD+ + O2 → 12,13-epoxy-(6Z,9Z)-octadecadienoic acid + acetyl-CoA + AMP + H2O2 + NADH + PPi  (cytosol)
   Genes: ECHS1

21632. MAR01068_EXP_9, EC 1.1.1.35, 1.3.3.6, 2.3.1.154, 2.3.1.16, 3.1.2.2, 4.2.1.17, 5.1.99.4, 6.2.1.-
   14,15-EET + ATP + CoA + 2 H2O + NAD+ + O2 → 12,13-epoxy-(6Z,9Z)-octadecadienoic acid + acetyl-CoA + AMP + H2O2 + NADH + PPi  (cytosol)
   Genes: SLC27A1

21633. MAR00954_EXP_10, EC 1.14.14.1
   arachidonate + H+ + NADPH + O2 → 14,15-EET + H2O + NADP+  (cytosol)
   Genes: CYP2C8

21634. MAR00954_EXP_11, EC 1.14.14.1
   arachidonate + H+ + NADPH + O2 → 14,15-EET + H2O + NADP+  (cytosol)
   Genes: CYP1A1

21635. MAR00954_EXP_12, EC 1.14.14.1
   arachidonate + H+ + NADPH + O2 → 14,15-EET + H2O + NADP+  (cytosol)
   Genes: CYP1A2

21636. MAR00954_EXP_13, EC 1.14.14.1
   arachidonate + H+ + NADPH + O2 → 14,15-EET + H2O + NADP+  (cytosol)
   Genes: CYP4B1

21637. MAR00954_EXP_14, EC 1.14.14.1
   arachidonate + H+ + NADPH + O2 → 14,15-EET + H2O + NADP+  (cytosol)
   Genes: CYP2U1

21638. MAR00954_EXP_15, EC 1.14.14.1
   arachidonate + H+ + NADPH + O2 → 14,15-EET + H2O + NADP+  (cytosol)
   Genes: CYP3A4

21639. MAR00954_EXP_16, EC 1.14.14.1
   arachidonate + H+ + NADPH + O2 → 14,15-EET + H2O + NADP+  (cytosol)
   Genes: CYP3A7

21640. MAR00954_EXP_17, EC 1.14.14.1
   arachidonate + H+ + NADPH + O2 → 14,15-EET + H2O + NADP+  (cytosol)
   Genes: CYP2C19

21641. MAR00954_EXP_18, EC 1.14.14.1
   arachidonate + H+ + NADPH + O2 → 14,15-EET + H2O + NADP+  (cytosol)
   Genes: CYP2S1

21642. MAR00954_EXP_19, EC 1.14.14.1
   arachidonate + H+ + NADPH + O2 → 14,15-EET + H2O + NADP+  (cytosol)
   Genes: CYP4F11

21643. MAR00954_EXP_2, EC 1.14.14.1
   arachidonate + H+ + NADPH + O2 → 14,15-EET + H2O + NADP+  (cytosol)
   Genes: CYP2D6

21644. MAR00954_EXP_20, EC 1.14.14.1
   arachidonate + H+ + NADPH + O2 → 14,15-EET + H2O + NADP+  (cytosol)
   Genes: CYP4Z1

21645. MAR00954_EXP_21, EC 1.14.14.1
   arachidonate + H+ + NADPH + O2 → 14,15-EET + H2O + NADP+  (cytosol)
   Genes: CYP4F12

21646. MAR00954_EXP_22, EC 1.14.14.1
   arachidonate + H+ + NADPH + O2 → 14,15-EET + H2O + NADP+  (cytosol)
   Genes: CYP4X1

21647. MAR00954_EXP_23, EC 1.14.14.1
   arachidonate + H+ + NADPH + O2 → 14,15-EET + H2O + NADP+  (cytosol)
   Genes: CYP4F8

21648. MAR00954_EXP_24, EC 1.14.14.1
   arachidonate + H+ + NADPH + O2 → 14,15-EET + H2O + NADP+  (cytosol)
   Genes: CYP2B6

21649. MAR00954_EXP_25, EC 1.14.14.1
   arachidonate + H+ + NADPH + O2 → 14,15-EET + H2O + NADP+  (cytosol)
   Genes: CYP2F1

21650. MAR00954_EXP_26, EC 1.14.14.1
   arachidonate + H+ + NADPH + O2 → 14,15-EET + H2O + NADP+  (cytosol)
   Genes: CYP2A13

21651. MAR00954_EXP_27, EC 1.14.14.1
   arachidonate + H+ + NADPH + O2 → 14,15-EET + H2O + NADP+  (cytosol)
   Genes: CYP2A7

21652. MAR00954_EXP_28, EC 1.14.14.1
   arachidonate + H+ + NADPH + O2 → 14,15-EET + H2O + NADP+  (cytosol)
   Genes: CYP2A6

21653. MAR00954_EXP_3, EC 1.14.14.1
   arachidonate + H+ + NADPH + O2 → 14,15-EET + H2O + NADP+  (cytosol)
   Genes: CYP3A5

21654. MAR00954_EXP_4, EC 1.14.14.1
   arachidonate + H+ + NADPH + O2 → 14,15-EET + H2O + NADP+  (cytosol)
   Genes: CYP2C18

21655. MAR00954_EXP_5, EC 1.14.14.1
   arachidonate + H+ + NADPH + O2 → 14,15-EET + H2O + NADP+  (cytosol)
   Genes: CYP2E1

21656. MAR00954_EXP_6, EC 1.14.14.1
   arachidonate + H+ + NADPH + O2 → 14,15-EET + H2O + NADP+  (cytosol)
   Genes: CYP2J2

21657. MAR00954_EXP_7, EC 1.14.14.1
   arachidonate + H+ + NADPH + O2 → 14,15-EET + H2O + NADP+  (cytosol)
   Genes: CYP19A1

21658. MAR00954_EXP_8, EC 1.14.14.1
   arachidonate + H+ + NADPH + O2 → 14,15-EET + H2O + NADP+  (cytosol)
   Genes: CYP1B1

21659. MAR00954_EXP_9, EC 1.14.14.1
   arachidonate + H+ + NADPH + O2 → 14,15-EET + H2O + NADP+  (cytosol)
   Genes: CYP2C9

21660. MAR00955_EXP_1, EC 1.14.14.1
   arachidonate + FADH2 + O2 → 14,15-EET + FAD + H2O  (cytosol)
   Genes: CYP3A43

21661. MAR00955_EXP_10, EC 1.14.14.1
   arachidonate + FADH2 + O2 → 14,15-EET + FAD + H2O  (cytosol)
   Genes: CYP2C8

21662. MAR00955_EXP_11, EC 1.14.14.1
   arachidonate + FADH2 + O2 → 14,15-EET + FAD + H2O  (cytosol)
   Genes: CYP1A1

21663. MAR00955_EXP_12, EC 1.14.14.1
   arachidonate + FADH2 + O2 → 14,15-EET + FAD + H2O  (cytosol)
   Genes: CYP1A2

21664. MAR00955_EXP_13, EC 1.14.14.1
   arachidonate + FADH2 + O2 → 14,15-EET + FAD + H2O  (cytosol)
   Genes: CYP4B1

21665. MAR00955_EXP_14, EC 1.14.14.1
   arachidonate + FADH2 + O2 → 14,15-EET + FAD + H2O  (cytosol)
   Genes: CYP2U1

21666. MAR00955_EXP_15, EC 1.14.14.1
   arachidonate + FADH2 + O2 → 14,15-EET + FAD + H2O  (cytosol)
   Genes: CYP3A4

21667. MAR00955_EXP_16, EC 1.14.14.1
   arachidonate + FADH2 + O2 → 14,15-EET + FAD + H2O  (cytosol)
   Genes: CYP3A7

21668. MAR00955_EXP_17, EC 1.14.14.1
   arachidonate + FADH2 + O2 → 14,15-EET + FAD + H2O  (cytosol)
   Genes: CYP2C19

21669. MAR00955_EXP_18, EC 1.14.14.1
   arachidonate + FADH2 + O2 → 14,15-EET + FAD + H2O  (cytosol)
   Genes: CYP2S1

21670. MAR00955_EXP_19, EC 1.14.14.1
   arachidonate + FADH2 + O2 → 14,15-EET + FAD + H2O  (cytosol)
   Genes: CYP4F11

21671. MAR00955_EXP_2, EC 1.14.14.1
   arachidonate + FADH2 + O2 → 14,15-EET + FAD + H2O  (cytosol)
   Genes: CYP2D6

21672. MAR00955_EXP_20, EC 1.14.14.1
   arachidonate + FADH2 + O2 → 14,15-EET + FAD + H2O  (cytosol)
   Genes: CYP4Z1

21673. MAR00955_EXP_21, EC 1.14.14.1
   arachidonate + FADH2 + O2 → 14,15-EET + FAD + H2O  (cytosol)
   Genes: CYP4F12

21674. MAR00955_EXP_22, EC 1.14.14.1
   arachidonate + FADH2 + O2 → 14,15-EET + FAD + H2O  (cytosol)
   Genes: CYP4X1

21675. MAR00955_EXP_23, EC 1.14.14.1
   arachidonate + FADH2 + O2 → 14,15-EET + FAD + H2O  (cytosol)
   Genes: CYP4F8

21676. MAR00955_EXP_24, EC 1.14.14.1
   arachidonate + FADH2 + O2 → 14,15-EET + FAD + H2O  (cytosol)
   Genes: CYP2B6

21677. MAR00955_EXP_25, EC 1.14.14.1
   arachidonate + FADH2 + O2 → 14,15-EET + FAD + H2O  (cytosol)
   Genes: CYP2F1

21678. MAR00955_EXP_26, EC 1.14.14.1
   arachidonate + FADH2 + O2 → 14,15-EET + FAD + H2O  (cytosol)
   Genes: CYP2A13

21679. MAR00955_EXP_27, EC 1.14.14.1
   arachidonate + FADH2 + O2 → 14,15-EET + FAD + H2O  (cytosol)
   Genes: CYP2A7

21680. MAR00955_EXP_28, EC 1.14.14.1
   arachidonate + FADH2 + O2 → 14,15-EET + FAD + H2O  (cytosol)
   Genes: CYP2A6

21681. MAR00955_EXP_3, EC 1.14.14.1
   arachidonate + FADH2 + O2 → 14,15-EET + FAD + H2O  (cytosol)
   Genes: CYP3A5

21682. MAR00955_EXP_4, EC 1.14.14.1
   arachidonate + FADH2 + O2 → 14,15-EET + FAD + H2O  (cytosol)
   Genes: CYP2C18

21683. MAR00955_EXP_5, EC 1.14.14.1
   arachidonate + FADH2 + O2 → 14,15-EET + FAD + H2O  (cytosol)
   Genes: CYP2E1

21684. MAR00955_EXP_6, EC 1.14.14.1
   arachidonate + FADH2 + O2 → 14,15-EET + FAD + H2O  (cytosol)
   Genes: CYP2J2

21685. MAR00955_EXP_7, EC 1.14.14.1
   arachidonate + FADH2 + O2 → 14,15-EET + FAD + H2O  (cytosol)
   Genes: CYP19A1

21686. MAR00955_EXP_8, EC 1.14.14.1
   arachidonate + FADH2 + O2 → 14,15-EET + FAD + H2O  (cytosol)
   Genes: CYP1B1

21687. MAR00955_EXP_9, EC 1.14.14.1
   arachidonate + FADH2 + O2 → 14,15-EET + FAD + H2O  (cytosol)
   Genes: CYP2C9

21688. Arachidonate:oxygen 5-oxidoreductase, EC 1.13.11.34
   arachidonate + O2 → 5(S)-HPETE  (cytosol)
   Genes: ALOX5

21689. arachidonate:oxygen 5-oxidoreductase, EC 1.13.11.34
   5(S)-HPETE → H2O + leukotriene A4  (cytosol)
   Genes: ALOX5

21690. arachidonate:oxygen 15-oxidoreductase, EC 1.13.11.33
   arachidonate + O2 → 15(S)-HPETE  (cytosol)
   Genes: ALOX15

21691. arachidonate:oxygen 15-oxidoreductase, EC 1.13.11.33
   arachidonate + O2 → 15(S)-HPETE  (cytosol)
   Genes: ALOX15B

21692. MAR00995_EXP_1, EC 1.14.99.1
   arachidonate + H+ + NADPH + O2 → 15(R)-HETE + H2O + NADP+  (cytosol)
   Genes: PTGS2

21693. MAR00998, EC 1.13.11.34
   15(R)-HETE + O2 → (5S,6S)-epoxy-(15R)-hydroxy-ETE + H2O  (cytosol)
   Genes: ALOX5

21694. MAR01002_EXP_1, EC 3.3.2.9, 3.3.2.10
   (5S,6S)-epoxy-(15R)-hydroxy-ETE + H2O → 15-epi-lipoxin A4  (cytosol)
   Genes: EPHX2

21695. (reversible), EC 3.3.2.9, 3.3.2.10
   15-epi-lipoxin A4 → (5S,6S)-epoxy-(15R)-hydroxy-ETE + H2O  (cytosol)
   Genes: EPHX2

21696. MAR01002_EXP_2, EC 3.3.2.9, 3.3.2.10
   (5S,6S)-epoxy-(15R)-hydroxy-ETE + H2O → 15-epi-lipoxin A4  (cytosol)
   Genes: EPHX1

21697. (reversible), EC 3.3.2.9, 3.3.2.10
   15-epi-lipoxin A4 → (5S,6S)-epoxy-(15R)-hydroxy-ETE + H2O  (cytosol)
   Genes: EPHX1

21698. MAR01006_EXP_1, EC 3.3.2.9, 3.3.2.10
   (5S,6S)-epoxy-(15R)-hydroxy-ETE + H2O → 15-epi-lipoxin B4  (cytosol)
   Genes: EPHX2

21699. (reversible), EC 3.3.2.9, 3.3.2.10
   15-epi-lipoxin B4 → (5S,6S)-epoxy-(15R)-hydroxy-ETE + H2O  (cytosol)
   Genes: EPHX2

21700. MAR01006_EXP_2, EC 3.3.2.9, 3.3.2.10
   (5S,6S)-epoxy-(15R)-hydroxy-ETE + H2O → 15-epi-lipoxin B4  (cytosol)
   Genes: EPHX1

21701. (reversible), EC 3.3.2.9, 3.3.2.10
   15-epi-lipoxin B4 → (5S,6S)-epoxy-(15R)-hydroxy-ETE + H2O  (cytosol)
   Genes: EPHX1

21702. MAR00995_EXP_2, EC 1.14.99.1
   arachidonate + H+ + NADPH + O2 → 15(R)-HETE + H2O + NADP+  (cytosol)
   Genes: PTGS1

21703. arachidonate:oxygen 12-oxidoreductase, EC 1.13.11.31
   arachidonate + O2 → 12(S)-HPETE  (cytosol)
   Genes: ALOX12

21704. 12-HPETE hydroxymutase, EC 5.4.4.-
   12(S)-HPETE → hepoxilin B3  (cytosol)

21705. 12-HPETE hydroxymutase (reversible), EC 5.4.4.-
   hepoxilin B3 → 12(S)-HPETE  (cytosol)

21706. 12-HPETE hydroxymutase, EC 1.11.1.9
   12(S)-HPETE → hepoxilin A3  (cytosol)
   Genes: GPX7

21707. 12-HPETE hydroxymutase (reversible), EC 1.11.1.9
   hepoxilin A3 → 12(S)-HPETE  (cytosol)
   Genes: GPX7

21708. 12-HPETE hydroxymutase, EC 1.11.1.9
   12(S)-HPETE → hepoxilin A3  (cytosol)
   Genes: PRDX6

21709. 12-HPETE hydroxymutase (reversible), EC 1.11.1.9
   hepoxilin A3 → 12(S)-HPETE  (cytosol)
   Genes: PRDX6

21710. 12-HPETE hydroxymutase, EC 1.11.1.9
   12(S)-HPETE → hepoxilin A3  (cytosol)
   Genes: GPX8

21711. 12-HPETE hydroxymutase (reversible), EC 1.11.1.9
   hepoxilin A3 → 12(S)-HPETE  (cytosol)
   Genes: GPX8

21712. 12-HPETE hydroxymutase, EC 1.11.1.9
   12(S)-HPETE → hepoxilin A3  (cytosol)
   Genes: GPX4

21713. 12-HPETE hydroxymutase (reversible), EC 1.11.1.9
   hepoxilin A3 → 12(S)-HPETE  (cytosol)
   Genes: GPX4

21714. 12-HPETE hydroxymutase, EC 1.11.1.9
   12(S)-HPETE → hepoxilin A3  (cytosol)
   Genes: GPX2

21715. 12-HPETE hydroxymutase (reversible), EC 1.11.1.9
   hepoxilin A3 → 12(S)-HPETE  (cytosol)
   Genes: GPX2

21716. 12-HPETE hydroxymutase, EC 1.11.1.9
   12(S)-HPETE → hepoxilin A3  (cytosol)
   Genes: GPX6

21717. 12-HPETE hydroxymutase (reversible), EC 1.11.1.9
   hepoxilin A3 → 12(S)-HPETE  (cytosol)
   Genes: GPX6

21718. 12-HPETE hydroxymutase, EC 1.11.1.9
   12(S)-HPETE → hepoxilin A3  (cytosol)
   Genes: GPX3

21719. 12-HPETE hydroxymutase (reversible), EC 1.11.1.9
   hepoxilin A3 → 12(S)-HPETE  (cytosol)
   Genes: GPX3

21720. 12-HPETE hydroxymutase, EC 1.11.1.9
   12(S)-HPETE → hepoxilin A3  (cytosol)
   Genes: GPX5

21721. 12-HPETE hydroxymutase (reversible), EC 1.11.1.9
   hepoxilin A3 → 12(S)-HPETE  (cytosol)
   Genes: GPX5

21722. 12-HPETE hydroxymutase, EC 1.11.1.9
   12(S)-HPETE → hepoxilin A3  (cytosol)
   Genes: GPX1

21723. 12-HPETE hydroxymutase (reversible), EC 1.11.1.9
   hepoxilin A3 → 12(S)-HPETE  (cytosol)
   Genes: GPX1

21724. MAR01055_EXP_1, EC 3.3.2.9, 3.3.2.10
   H2O + hepoxilin A3 → trioxilin A3  (cytosol)
   Genes: EPHX2

21725. (reversible), EC 3.3.2.9, 3.3.2.10
   trioxilin A3 → H2O + hepoxilin A3  (cytosol)
   Genes: EPHX2

21726. MAR01055_EXP_2, EC 3.3.2.9, 3.3.2.10
   H2O + hepoxilin A3 → trioxilin A3  (cytosol)
   Genes: EPHX1

21727. (reversible), EC 3.3.2.9, 3.3.2.10
   trioxilin A3 → H2O + hepoxilin A3  (cytosol)
   Genes: EPHX1

21728. MAR01059_EXP_1, EC 1.14.13.30
   H+ + hepoxilin A3 + NADPH + O2 → 20-OH-hepoxilin A3 + H2O + NADP+  (cytosol)
   Genes: CYP4F11

21729. MAR01059_EXP_2, EC 1.14.13.30
   H+ + hepoxilin A3 + NADPH + O2 → 20-OH-hepoxilin A3 + H2O + NADP+  (cytosol)
   Genes: CYP4F22

21730. MAR01059_EXP_3, EC 1.14.13.30
   H+ + hepoxilin A3 + NADPH + O2 → 20-OH-hepoxilin A3 + H2O + NADP+  (cytosol)
   Genes: CYP4F2

21731. MAR01059_EXP_4, EC 1.14.13.30
   H+ + hepoxilin A3 + NADPH + O2 → 20-OH-hepoxilin A3 + H2O + NADP+  (cytosol)
   Genes: CYP4F8

21732. MAR01059_EXP_5, EC 1.14.13.30
   H+ + hepoxilin A3 + NADPH + O2 → 20-OH-hepoxilin A3 + H2O + NADP+  (cytosol)
   Genes: CYP4F3

21733. Hepoxilin B3 hydrolase
   H2O + hepoxilin B3 → trioxilin B3  (cytosol)

21734. Hepoxilin B3 hydrolase (reversible)
   trioxilin B3 → H2O + hepoxilin B3  (cytosol)

21735. Arachidonate:oxygen 8-oxidoreductase, EC 1.13.11.31
   arachidonate + O2 → 8(S)-HPETE  (cytosol)
   Genes: ALOX12

21736. Arachidonate: oxygen 11-oxidoreductase, EC 1.13.11.31
   arachidonate + O2 → (11R)-HPETE  (cytosol)
   Genes: ALOX12

21737. MAR01091_EXP_1, EC 2.3.1.-
   CoA + H+ + N-acetyl-LTE4 → acetyl-CoA + leukotriene E4  (nucleus)
   Genes: ZDHHC6

21738. (reversible), EC 2.3.1.-
   acetyl-CoA + leukotriene E4 → CoA + H+ + N-acetyl-LTE4  (nucleus)
   Genes: ZDHHC6

21739. MAR01091_EXP_10, EC 2.3.1.-
   CoA + H+ + N-acetyl-LTE4 → acetyl-CoA + leukotriene E4  (nucleus)
   Genes: ZDHHC15

21740. (reversible), EC 2.3.1.-
   acetyl-CoA + leukotriene E4 → CoA + H+ + N-acetyl-LTE4  (nucleus)
   Genes: ZDHHC15

21741. MAR01091_EXP_11, EC 2.3.1.-
   CoA + H+ + N-acetyl-LTE4 → acetyl-CoA + leukotriene E4  (nucleus)
   Genes: PLA2G15

21742. (reversible), EC 2.3.1.-
   acetyl-CoA + leukotriene E4 → CoA + H+ + N-acetyl-LTE4  (nucleus)
   Genes: PLA2G15

21743. MAR01091_EXP_12, EC 2.3.1.-
   CoA + H+ + N-acetyl-LTE4 → acetyl-CoA + leukotriene E4  (nucleus)
   Genes: ZDHHC2

21744. (reversible), EC 2.3.1.-
   acetyl-CoA + leukotriene E4 → CoA + H+ + N-acetyl-LTE4  (nucleus)
   Genes: ZDHHC2

21745. MAR01091_EXP_13, EC 2.3.1.-
   CoA + H+ + N-acetyl-LTE4 → acetyl-CoA + leukotriene E4  (nucleus)
   Genes: YKT6

21746. (reversible), EC 2.3.1.-
   acetyl-CoA + leukotriene E4 → CoA + H+ + N-acetyl-LTE4  (nucleus)
   Genes: YKT6

21747. MAR01091_EXP_14, EC 2.3.1.-
   CoA + H+ + N-acetyl-LTE4 → acetyl-CoA + leukotriene E4  (nucleus)
   Genes: NAT9

21748. (reversible), EC 2.3.1.-
   acetyl-CoA + leukotriene E4 → CoA + H+ + N-acetyl-LTE4  (nucleus)
   Genes: NAT9

21749. MAR01091_EXP_15, EC 2.3.1.-
   CoA + H+ + N-acetyl-LTE4 → acetyl-CoA + leukotriene E4  (nucleus)
   Genes: NAA40

21750. (reversible), EC 2.3.1.-
   acetyl-CoA + leukotriene E4 → CoA + H+ + N-acetyl-LTE4  (nucleus)
   Genes: NAA40

21751. MAR01091_EXP_16, EC 2.3.1.-
   CoA + H+ + N-acetyl-LTE4 → acetyl-CoA + leukotriene E4  (nucleus)
   Genes: LPCAT3

21752. (reversible), EC 2.3.1.-
   acetyl-CoA + leukotriene E4 → CoA + H+ + N-acetyl-LTE4  (nucleus)
   Genes: LPCAT3

21753. MAR01091_EXP_17, EC 2.3.1.-
   CoA + H+ + N-acetyl-LTE4 → acetyl-CoA + leukotriene E4  (nucleus)
   Genes: NAA50

21754. (reversible), EC 2.3.1.-
   acetyl-CoA + leukotriene E4 → CoA + H+ + N-acetyl-LTE4  (nucleus)
   Genes: NAA50

21755. MAR01091_EXP_18, EC 2.3.1.-
   CoA + H+ + N-acetyl-LTE4 → acetyl-CoA + leukotriene E4  (nucleus)
   Genes: NAA60

21756. (reversible), EC 2.3.1.-
   acetyl-CoA + leukotriene E4 → CoA + H+ + N-acetyl-LTE4  (nucleus)
   Genes: NAA60

21757. MAR01091_EXP_19, EC 2.3.1.-
   CoA + H+ + N-acetyl-LTE4 → acetyl-CoA + leukotriene E4  (nucleus)
   Genes: LPGAT1

21758. (reversible), EC 2.3.1.-
   acetyl-CoA + leukotriene E4 → CoA + H+ + N-acetyl-LTE4  (nucleus)
   Genes: LPGAT1

21759. MAR01091_EXP_2, EC 2.3.1.-
   CoA + H+ + N-acetyl-LTE4 → acetyl-CoA + leukotriene E4  (nucleus)
   Genes: HHAT

21760. (reversible), EC 2.3.1.-
   acetyl-CoA + leukotriene E4 → CoA + H+ + N-acetyl-LTE4  (nucleus)
   Genes: HHAT

21761. MAR01091_EXP_20, EC 2.3.1.-
   CoA + H+ + N-acetyl-LTE4 → acetyl-CoA + leukotriene E4  (nucleus)
   Genes: MBOAT7

21762. (reversible), EC 2.3.1.-
   acetyl-CoA + leukotriene E4 → CoA + H+ + N-acetyl-LTE4  (nucleus)
   Genes: MBOAT7

21763. MAR01091_EXP_21, EC 2.3.1.-
   CoA + H+ + N-acetyl-LTE4 → acetyl-CoA + leukotriene E4  (nucleus)
   Genes: PLAAT2

21764. (reversible), EC 2.3.1.-
   acetyl-CoA + leukotriene E4 → CoA + H+ + N-acetyl-LTE4  (nucleus)
   Genes: PLAAT2

21765. MAR01091_EXP_22, EC 2.3.1.-
   CoA + H+ + N-acetyl-LTE4 → acetyl-CoA + leukotriene E4  (nucleus)
   Genes: NAT10

21766. (reversible), EC 2.3.1.-
   acetyl-CoA + leukotriene E4 → CoA + H+ + N-acetyl-LTE4  (nucleus)
   Genes: NAT10

21767. MAR01091_EXP_23, EC 2.3.1.-
   CoA + H+ + N-acetyl-LTE4 → acetyl-CoA + leukotriene E4  (nucleus)
   Genes: ZDHHC4

21768. (reversible), EC 2.3.1.-
   acetyl-CoA + leukotriene E4 → CoA + H+ + N-acetyl-LTE4  (nucleus)
   Genes: ZDHHC4

21769. MAR01091_EXP_24, EC 2.3.1.-
   CoA + H+ + N-acetyl-LTE4 → acetyl-CoA + leukotriene E4  (nucleus)
   Genes: ESCO1

21770. (reversible), EC 2.3.1.-
   acetyl-CoA + leukotriene E4 → CoA + H+ + N-acetyl-LTE4  (nucleus)
   Genes: ESCO1

21771. MAR01091_EXP_25, EC 2.3.1.-
   CoA + H+ + N-acetyl-LTE4 → acetyl-CoA + leukotriene E4  (nucleus)
   Genes: MBOAT2

21772. (reversible), EC 2.3.1.-
   acetyl-CoA + leukotriene E4 → CoA + H+ + N-acetyl-LTE4  (nucleus)
   Genes: MBOAT2